Degradation of aromatic compounds - Cyanobacterium sp. HL-69
KEGG pathway cyl01220
Organism: Cyanobacterium sp. HL-69 (Prokaryotes > Bacteria > Cyanobacteriota > Cyanobacterium)
Derived from the reference map by orthology, which does not show that the pathway is active here.
Class: Pathway map

Microorganisms are known to be capable of degrading diverse chemical substances including man-made chemicals in the environment that are mostly aromatic compounds. This diagram illustrates combination patterns of reaction modules for biodegradation of aromatic compounds, consisting of three main types of ring dihydroxylation modules, followed by meta- or ortho-cleavage modules, together with an optional preprocessing module for converting methyl group to carboxyl group on the aromatic ring.

Reactions
Acetaldehyde => Acetyl-CoA. Acetaldehyde + CoA + NAD+ <=> Acetyl-CoA + NADH + H+ (R00228, EC 1.2.1.10). Catalysed by acetaldehyde dehydrogenase / alcohol dehydrogenase: adhE (AA637_04855).
1-Hydroxymethylnaphthalene => 1-Naphthaldehyde. 1-Hydroxymethylnaphthalene + NAD+ <=> 1-Naphthaldehyde + NADH + H+ (R06917, EC 1.1.1.1). Catalysed by S-(hydroxymethyl)glutathione dehydrogenase / alcohol dehydrogenase: frmA (AA637_09520); acetaldehyde dehydrogenase / alcohol dehydrogenase: adhE.
(2-Naphthyl)methanol => 2-Naphthaldehyde. (2-Naphthyl)methanol + NAD+ <=> 2-Naphthaldehyde + NADH + H+ (R06927, EC 1.1.1.1). Catalysed by S-(hydroxymethyl)glutathione dehydrogenase / alcohol dehydrogenase: frmA; acetaldehyde dehydrogenase / alcohol dehydrogenase: adhE.
